Fructose and mannose metabolism in Methylobacterium radiotolerans JCM 2831
Subsystem of KBase model GCF_000019725.1, a genome-scale metabolic model of Methylobacterium radiotolerans JCM 2831. It holds 5 reactions and 6 genes.
The model file names no subsystems; reactions are grouped by the subsystem or pathway that their identifiers have in BiGG, VMH, KEGG or MetaCyc, so a group may be only a fragment of its pathway.

- D-fructose-1-phosphate <=> Glycerone-phosphate + D-Glyceraldehyde in the cytosol. D-Fructose 1-phosphate D-glyceraldehyde-3-phosphate-lyase (EC 4.1.2.13), encoded by fba. KEGG R02568.
- NADP + GDP-L-fucose <=> NADPH + H+ + GDP-4-dehydro-D-rhamnose in the cytosol. GDP-L-fucose:NADP+ 4-oxidoreductase (3,5-epimerizing) (EC 1.1.1.271), encoded by fcl. KEGG R05692.
- D-mannose-6-phosphate <=> D-Mannose1-phosphate in the cytosol. D-Mannose 6-phosphate 1,6-phosphomutase (EC 5.4.2.8), encoded by MRAD2831_RS38090. KEGG R01818.
- GDP + D-Mannose1-phosphate <=> Phosphate + GDP-mannose in the cytosol. GDP:D-mannose-1-phosphate guanylyltransferase (EC 2.7.7.22), encoded by MRAD2831_RS57420. KEGG R00883.
- GDP-mannose => H2O + GDP-4-dehydro-D-rhamnose in the cytosol. GDP-mannose 4,6-hydro-lyase (GDP-4-dehydro-6-deoxy-D-mannose-forming) (EC 4.2.1.47), encoded by MRAD2831_RS37230 and gmd. KEGG R00888.